One subsystem of Pelagibacter_ubique_HTCC1062_SEED_model (yw595/SEED), a genome-scale metabolic model of Candidatus Pelagibacter ubique HTCC1062: 6 reactions and 6 genes.

reaction | equation | compartment | EC | gene rule | PMID
rxn03394 | NADPH + O2 + H+ + 2-Octaprenylphenol -> H2O + NADP + 2-Octaprenyl-6-hydroxyphenol | cytosol | 1.14.13.- | peg.513 | -
2-octaprenyl-6-hydroxyphenol methylase | S-Adenosyl-L-methionine + 2-Octaprenyl-6-hydroxyphenol <-> S-Adenosyl-homocysteine + H+ + 2-Octaprenyl-6-methoxyphenol | cytosol | 2.1.1.64 | peg.880 | -
2-octaprenyl-6-methoxyphenol hydroxylase | O2 + 2-Octaprenyl-6-methoxyphenol -> H2O + 2-Octaprenyl-6-methoxy-1,4-benzoquinone | cytosol | - | peg.197 | -
rxn03397 | S-Adenosyl-L-methionine + 2-Octaprenyl-6-methoxy-1,4-benzoquinone -> S-Adenosyl-homocysteine + H+ + 2-Octaprenyl-3-methyl-6-methoxy-1,4-benzoquinone | cytosol | 2.1.1.- | peg.514 | -
2-Octaprenyl-3-methyl-6-methoxy-1,4-benzoquinone ,NADPH2:oxygen | NADPH + O2 + 2-Octaprenyl-3-methyl-6-methoxy-1,4-benzoquinone -> H2O + NADP + 2-Octaprenyl-3-methyl-5-hydroxy-6-methoxy-1,4-benzoquinone | cytosol | 1.14.13.- | peg.527 | -
Hydroxybenzoate octaprenyltransferase | 4-Hydroxybenzoate + Farnesylfarnesylgeraniol -> PPi + 3-Octaprenyl-4-hydroxybenzoate | cytosol | 2.5.1.- | peg.862 | -

Subsystem: Ubiquinone Biosynthesis